# Cardiolipin Biosynthesis CL(14:1(9Z)/16:0/16:1(11Z)/20:1(13Z)) (PW011014)

Organism: Saccharomyces cerevisiae S288C
Source: YMDB

## Proteins
Probable 1-acyl-sn-glycerol-3-phosphate acyltransferase (SLC1, YDL052C, P33333); Glycerol-3-phosphate O-acyltransferase 1 (GPT1, YBL011W, P32784); Glycerol-3-phosphate O-acyltransferase 2 (GPT2, YKR067W, P36148); Lysophospholipid acyltransferase (ALE1, YOR175C, Q08548); CDP-diacylglycerol--glycerol-3-phosphate 3-phosphatidyltransferase (PGS1, YCL004W, P25578); Phosphatidate cytidylyltransferase (CDS1, YBR029C, P38221); Cardiolipin synthase (CRD1, YDL142C, Q07560); Lipase 5 (TGL5, YOR081C, Q12043); Lipase 4 (TGL4, YKR089C, P36165); Phosphatidylglycerophosphatase GEP4, mitochondrial (GEP4, YHR100C, P38812); Taz1p (N1NWI7); Cld1p (N1P9W4); Mitochondrial distribution and morphology protein 35 (MDM35, YKL053C-A, O60200); Mitochondrial distribution and morphology protein 10 (MDM10, YAL010C, P18409); Maintenance of mitochondrial morphology protein 1 (MMM1, YLL006W, P41800); Mitochondrial distribution and morphology protein 34 (MDM34, YGL219C, P53083); Phosphatidate cytidylyltransferase, mitochondrial (TAM41, YGR046W, P53230); Protein UPS1, mitochondrial (UPS1, YLR193C, Q05776); Lysophosphatidic acid:oleoyl-CoA acyltransferase 1 (LOA1, YPR139C, Q06508); Mitochondrial distribution and morphology protein 12 (MDM12, YOL009C, Q92328)

## Metabolites
Coenzyme A; Glycerol 3-phosphate; Pyrophosphate; LPA(16:0/0:0); Cytidine triphosphate; Palmityl-CoA; Dihydroxyacetone phosphate; Cytidine monophosphate; NADPH; NADP; hexadec-2-enoyl-CoA; palmitoyl-CoA; hydron; water; phosphate; PA(14:1(9Z)/16:0); PA(16:0/16:1(9Z)); CL(14:1(9Z)/16:0/16:1(11Z)/20:1(13Z)); 1-MLCL(0:0/16:0/16:0/16:0); 2-MLCL(16:0/16:0/16:0/0:0); CDP-DG(14:1(9Z)/16:0); CDP-DG(16:1(11Z)/20:1(13Z)); PGP(14:1(9Z)/16:0); PG(14:1(9Z)/16:0); Glycerone phosphate

## Reactions of these enzymes among the pathway's metabolites
1. PA(14:1(9Z)/16:0) + Hydrogen Ion + Cytidine triphosphate => Pyrophosphate + CDP-DG(14:1(9Z)/16:0); enzyme: Phosphatidate cytidylyltransferase (CDS1), Phosphatidate cytidylyltransferase, mitochondrial (TAM41)
2. CDP-DG(14:1(9Z)/16:0) + Glycerol 3-phosphate => PGP(14:1(9Z)/16:0) + Hydrogen Ion + Cytidine monophosphate; enzyme: CDP-diacylglycerol--glycerol-3-phosphate 3-phosphatidyltransferase (PGS1)
3. PGP(14:1(9Z)/16:0) + Water => Phosphate + PG(14:1(9Z)/16:0); enzyme: Phosphatidylglycerophosphatase GEP4, mitochondrial (GEP4)
4. PG(14:1(9Z)/16:0) + CDP-DG(16:1(11Z)/20:1(13Z)) => Cytidine monophosphate + Hydrogen Ion + CL(14:1(9Z)/16:0/16:1(11Z)/20:1(13Z)); enzyme: Cardiolipin synthase (CRD1)
5. CL(14:1(9Z)/16:0/16:1(11Z)/20:1(13Z)) => 1-MLCL(0:0/16:0/16:0/16:0); enzyme: Cld1p (N1P9W4)
6. 2-MLCL(16:0/16:0/16:0/0:0) => CL(14:1(9Z)/16:0/16:1(11Z)/20:1(13Z)); enzyme: Taz1p (N1NWI7)